2019_23_04_model (nhungpham1707/Cutaneo_GEM): Transport (part 1 of 2)
Organism: an organism or community that the file does not name
477 reactions and 175 genes.
The model file names no subsystems; reactions are grouped by the subsystem or pathway that their identifiers have in BiGG, VMH, KEGG or MetaCyc, so a group may be only a fragment of its pathway.

1. chitin deacetylase (r_0296)
   chitin [cytosol] + H2O [cytosol] => acetate [cytosol] + chitosan [ce] + H+ [cytosol]
   Genes: g576.t1

2. acetate transport (r_1136)
   acetate [cytosol] <=> acetate [nucleus]

3. acetate transport (r_1138)
   acetate [cytosol] <=> acetate [mitochondrion]

4. acetate transport (r_1139)
   acetate [extracellular space] <=> acetate [cytosol]
   Genes: g2698.t1

5. dihydoorotic acid (ubiquinone-6) (r_0373)
   (S)-dihydroorotate [cytosol] + ubiquinone-6 [mitochondrion] => orotate [cytosol] + ubiquinol-6 [mitochondrion]
   Genes: g4783.t1

6. dolichyl-phosphate D-mannosyltransferase (r_0393)
   dolichyl phosphate [cytosol] + GDP-alpha-D-mannose [cytosol] => dolichyl D-mannosyl phosphate [endoplasmic reticulum] + GDP [cytosol]
   Genes: g3339.t1

7. lipid phosphate phosphatase (r_0684)
   1,2-diacylglycerol 3-diphosphate [ce] + H2O [cytosol] => phosphate [cytosol] + phosphatidate [ce] + 2 H+ [ce]
   Genes: g920.t1

8. phosphatidate transport (r_1466)
   phosphatidate [ce] <=> phosphatidate [cytosol]

9. phosphatidate transport (r_1464)
   phosphatidate [cytosol] <=> phosphatidate [mitochondrion]

10. phosphatidate transport (r_1465)
   phosphatidate [endoplasmic reticulum] <=> phosphatidate [cytosol]

11. phospholipase B (r_0867)
   fatty acid [ce] + sn-glycero-3-phosphocholine [ce] + H+ [ce] <=> 1-acylglycerophosphocholine [ce] + H2O [cytosol]
   Genes: g5323.t1 or g5323.t1 or g5323.t1 or g5323.t1 or g5323.t1

12. phospholipase B (r_0869)
   2 fatty acid [ce] + sn-glycero-3-phosphocholine [ce] + H+ [ce] <=> phosphatidylcholine [ce] + 2 H2O [cytosol]
   Genes: g5323.t1

13. DNF1 flippase (r_1230)
   phosphatidylcholine [cytosol] <=> phosphatidylcholine [ce]
   Genes: g4280.t1

14. phospholipase B (r_0870)
   2 fatty acid [ce] + glycerophosphatidylethanolamine [ce] <=> phosphatidylethanolamine [ce] + 2 H2O [cytosol]
   Genes: g5323.t1

15. DNF1 flippase (r_1228)
   phosphatidylethanolamine [cytosol] <=> phosphatidylethanolamine [ce]
   Genes: g4280.t1

16. PI4,5P2:YIL105C binding to TORC2 at plasma membrane (r_0899)
   1D-myo-inositol 4,5-bisphosphate:SLM1 [cytosol] + AVO1:AVO2:BIT61:LST8:TOR2:TSC11 [ce] <=> 1D-myo-inositol 4,5-bisphosphate:AVO1:AVO2:BIT61:LST8:SLM1:TOR2:TSC11 [ce]

17. PI4,5P2:YNL047C binding to TORC2 at plasma membrane (r_0900)
   1D-myo-inositol 4,5-bisphosphate:SLM2 [cytosol] + AVO1:AVO2:BIT61:LST8:TOR2:TSC11 [ce] <=> 1D-myo-inositol 4,5-bisphosphate:AVO1:AVO2:BIT61:LST8:SLM2:TOR2:TSC11 [ce]

18. polyphosphatidylinositol phosphatase (r_0904)
   1-phosphatidyl-1D-myo-inositol 3,5-bisphosphate [ce] + H2O [cytosol] <=> 1-phosphatidyl-1D-myo-inositol 3-phosphate [ce] + phosphate [cytosol] + 2 H+ [ce]
   Genes: g2665.t1

19. polyphosphatidylinositol phosphatase (r_0903)
   1-phosphatidyl-1D-myo-inositol 3-phosphate [ce] + H2O [cytosol] <=> 1-phosphatidyl-1D-myo-inositol [ce] + phosphate [cytosol] + 2 H+ [ce]
   Genes: g2665.t1

20. polyphosphatidylinositol phosphatase (r_0905)
   1-phosphatidyl-1D-myo-inositol 4-phosphate [ce] + H2O [cytosol] <=> 1-phosphatidyl-1D-myo-inositol [ce] + phosphate [cytosol] + 2 H+ [ce]
   Genes: g2665.t1

21. phosphatidylinositol 4-kinase (r_1473)
   1-phosphatidyl-1D-myo-inositol [ce] + ATP [cytosol] => 1-phosphatidyl-1D-myo-inositol 4-phosphate [ce] + ADP [cytosol]
   Genes: g935.t1 or g5295.t1

22. phosphatidylinositol 4,5-bisphosphate 5-phosphatase (r_0836)
   1-phosphatidyl-1D-myo-inositol 4,5-bisphosphate [ce] + H2O [cytosol] <=> 1-phosphatidyl-1D-myo-inositol 4-phosphate [ce] + phosphate [cytosol] + 2 H+ [ce]
   Genes: g2665.t1

23. phosphatidylinositol-4-phosphate 5-kinase (r_1474)
   1-phosphatidyl-1D-myo-inositol 4-phosphate [ce] + ATP [cytosol] => 1-phosphatidyl-1D-myo-inositol 4,5-bisphosphate [ce] + ADP [cytosol]
   Genes: g439.t1

24. steryl ester hydrolase (r_0999)
   fatty acid [ce] + fecosterol [ce] <=> fecosterol ester [ce] + H2O [cytosol]
   Genes: g689.t1

25. taurcholate via ABC system (r_1009)
   ATP [vacuole] + taurocholic acid [cytosol] + H2O [vacuole] => ADP [vacuole] + phosphate [vacuole] + taurocholic acid [vacuole] + H+ [vacuole]
   Genes: g4432.t1

26. triacylglycerol lipase (r_1040)
   diglyceride [lysosome] + fatty acid [lysosome] <=> triglyceride [lysosome] + H2O [cytosol]
   Genes: g3523.t1 or g120.t1

27. (1->3)-beta-D-glucan transport (r_1084)
   (1->3)-beta-D-glucan [ce] <=> (1->3)-beta-D-glucan [cytosol]

28. (R,R)-butanediol transport (r_1085)
   (R,R)-2,3-butanediol [cytosol] <=> (R,R)-2,3-butanediol [extracellular space]

29. 1-phosphatidyl-1D-myo-inositol 4,5-bisphosphate transport (r_1086)
   1-phosphatidyl-1D-myo-inositol 4,5-bisphosphate [cytosol] <=> 1-phosphatidyl-1D-myo-inositol 4,5-bisphosphate [nucleus]

30. 1-phosphatidyl-1D-myo-inositol 4-phosphate transport (r_1087)
   1-phosphatidyl-1D-myo-inositol 4-phosphate [cytosol] <=> 1-phosphatidyl-1D-myo-inositol 4-phosphate [nucleus]

31. 1-phosphatidyl-1D-myo-inositol transport (r_1089)
   1-phosphatidyl-1D-myo-inositol [mitochondrion] <=> 1-phosphatidyl-1D-myo-inositol [cytosol]

32. 1-phosphatidyl-1D-myo-inositol transport (r_1088)
   1-phosphatidyl-1D-myo-inositol [cytosol] <=> 1-phosphatidyl-1D-myo-inositol [nucleus]

33. 1D-myo-inositol 1,3,4,5,6-pentakisphosphate diffusion (r_1090)
   myo-inositol 1,3,4,5,6-pentakisphosphate [cytosol] <=> myo-inositol 1,3,4,5,6-pentakisphosphate [nucleus]

34. 1D-myo-inositol 1-phosphate transport (r_1091)
   1D-myo-inositol 1-phosphate [cytosol] <=> 1D-myo-inositol 1-phosphate [Golgi] [Golgi apparatus]

35. 2-dehydro-3-deoxy-D-arabino-heptonate7-phohsphate transport (r_1092)
   7-phospho-2-dehydro-3-deoxy-D-arabino-heptonic acid [cytosol] <=> 7-phospho-2-dehydro-3-deoxy-D-arabino-heptonic acid [mitochondrion]

36. 2-dehydropantoate transport (r_1093)
   2-dehydropantoate [cytosol] <=> 2-dehydropantoate [mitochondrion]

37. 2-hydroxybutyrate transport (r_1094)
   2-hydroxybutyric acid [extracellular space] + H+ [extracellular space] <=> 2-hydroxybutyric acid [cytosol] + H+ [cytosol]

38. 2-isopropylmalate transport (r_1095)
   2-isopropylmalate [cytosol] <=> 2-isopropylmalate [extracellular space]

39. 2-isopropylmalate transport (r_1096)
   2-isopropylmalate [cytosol] <=> 2-isopropylmalate [mitochondrion]

40. 2-methyl-1-butanol transport (r_1097)
   2-methylbutanol [cytosol] <=> 2-methylbutanol [extracellular space]

41. 2-methyl-1-butanol transport (r_1098)
   2-methylbutanol [cytosol] <=> 2-methylbutanol [mitochondrion]

42. 2-methylbutanal transport (r_1099)
   2-methylbutanal [cytosol] <=> 2-methylbutanal [extracellular space]

43. 2-methylbutanal transport (r_1100)
   2-methylbutanal [cytosol] <=> 2-methylbutanal [mitochondrion]

44. 2-methylbutyl transport (r_1101)
   2-methylbutyl acetate [cytosol] => 2-methylbutyl acetate [extracellular space]

45. 2-methylpropanal transport (r_1102)
   isobutyraldehyde [cytosol] <=> isobutyraldehyde [extracellular space]

46. 2-methylpropanal transport (r_1103)
   isobutyraldehyde [cytosol] <=> isobutyraldehyde [mitochondrion]

47. 2-oxobutanoate transporter (r_1106)
   2-oxobutanoate [cytosol] <=> 2-oxobutanoate [mitochondrion]

48. 2-phenylethanol transport (r_1109)
   2-phenylethanol [extracellular space] <=> 2-phenylethanol [cytosol]

49. 2-phenylethanol transport (r_1110)
   2-phenylethanol [mitochondrion] <=> 2-phenylethanol [cytosol]

50. 3-(4-hydroxyphenyl)pyruvate transport (r_1111)
   3-(4-hydroxyphenyl)pyruvate [cytosol] + H+ [cytosol] <=> 3-(4-hydroxyphenyl)pyruvate [mitochondrion] + H+ [mitochondrion]

51. 3-(4-hydroxyphenyl)pyruvate transport (r_1112)
   3-(4-hydroxyphenyl)pyruvate [cytosol] + H+ [cytosol] <=> 3-(4-hydroxyphenyl)pyruvate [peroxisome] + H+ [peroxisome]

52. 3-carboxy-4-methyl-2-oxopentanoate transport (r_1113)
   (2S)-2-isopropyl-3-oxosuccinate(2-) [cytosol] <=> (2S)-2-isopropyl-3-oxosuccinate(2-) [mitochondrion]

53. 3-hexaprenyl-4,5-dihydroxybenzoate transport (r_1114)
   3-hexaprenyl-4,5-dihydroxybenzoic acid [cytosol] <=> 3-hexaprenyl-4,5-dihydroxybenzoic acid [mitochondrion]

54. 3-methyl-2-oxopentanoate transport (r_1115)
   3-methyl-2-oxobutanoate [cytosol] <=> 3-methyl-2-oxobutanoate [mitochondrion]

55. 3-methyl-oxopentanoate trasport (r_1117)
   (S)-3-methyl-2-oxopentanoate [extracellular space] <=> (S)-3-methyl-2-oxopentanoate [cytosol]

56. 3-methyl-2-oxopentanoate transport (r_1116)
   (S)-3-methyl-2-oxopentanoate [cytosol] <=> (S)-3-methyl-2-oxopentanoate [mitochondrion]

57. 3-methylbutanal transport (r_1118)
   3-methylbutanal [cytosol] <=> 3-methylbutanal [extracellular space]

58. 3-methylbutanal transport (r_1119)
   3-methylbutanal [cytosol] <=> 3-methylbutanal [mitochondrion]

59. 3-octaprenyl-4-hydroxybenzoate transport (r_1120)
   3-hexaprenyl-4-hydroxybenzoic acid [cytosol] <=> 3-hexaprenyl-4-hydroxybenzoic acid [mitochondrion]

60. 4-aminobenzoate transport (r_1121)
   4-aminobenzoate [cytosol] <=> 4-aminobenzoate [extracellular space]

61. 4-aminobenzoate transport (r_1122)
   4-aminobenzoate [cytosol] <=> 4-aminobenzoate [mitochondrion]

62. 4-aminobutyrate transport (r_1125)
   gamma-aminobutyrate [extracellular space] + H+ [extracellular space] <=> gamma-aminobutyrate [cytosol] + H+ [cytosol]
   Genes: g2071.t1 or g241.t1 or g5022.t1 or g1729.t1 or g5933.t1 or g4745.t1 or g4964.t1 or g241.t1 or g6245.t1

63. 4-aminobutyrate transport (r_1124)
   gamma-aminobutyrate [cytosol] <=> gamma-aminobutyrate [mitochondrion]

64. 4-hydroxy-2-oxoglutarate transport (r_1126)
   4-hydroxy-2-oxoglutarate(2-) [cytosol] <=> 4-hydroxy-2-oxoglutarate(2-) [mitochondrion]

65. 4-hydroxy-2-oxoglutarate transport (r_1127)
   4-hydroxy-2-oxoglutarate(2-) [cytosol] <=> 4-hydroxy-2-oxoglutarate(2-) [peroxisome]

66. 4-hydroxybenzoate transport (r_1128)
   4-hydroxybenzoate [cytosol] <=> 4-hydroxybenzoate [mitochondrion]

67. 5-aminolevulinate transport (r_1130)
   5-aminolevulinate [extracellular space] + H+ [extracellular space] => 5-aminolevulinate [cytosol] + H+ [cytosol]
   Genes: g5933.t1 or g2071.t1 or g241.t1 or g4745.t1 or g4964.t1 or g241.t1 or g6245.t1

68. 5-aminolevulinate transport (r_1129)
   5-aminolevulinate [cytosol] <=> 5-aminolevulinate [mitochondrion]

69. 6-phospho-D-glucono-1,5-lactone transport (r_1131)
   6-O-phosphono-D-glucono-1,5-lactone [cytosol] <=> 6-O-phosphono-D-glucono-1,5-lactone [endoplasmic reticulum]

70. 7,8-diaminononanoate transport (r_1132)
   7,8-diaminononanoate [extracellular space] + H+ [extracellular space] <=> 7,8-diaminononanoate [cytosol] + H+ [cytosol]

71. 8-Amino-7-oxononanoate transport (r_1133)
   8-amino-7-oxononanoate [extracellular space] + H+ [extracellular space] <=> 8-amino-7-oxononanoate [cytosol] + H+ [cytosol]
   Genes: g5933.t1 or g241.t1 or g241.t1 or g4745.t1 or g4964.t1 or g6245.t1 or g5933.t1 or g2071.t1

72. acetaldehyde transport (r_1134)
   acetaldehyde [mitochondrion] <=> acetaldehyde [cytosol]

73. acetaldehyde transport (r_1135)
   acetaldehyde [extracellular space] <=> acetaldehyde [cytosol]

74. acetic ester transport (r_1140)
   ethyl acetate [cytosol] => ethyl acetate [extracellular space]

75. acetyl-CoA transport (r_1141)
   acetyl-CoA [cytosol] <=> acetyl-CoA [nucleus]

76. acetylcarnitine transport (r_1142)
   O-acetylcarnitine [peroxisome] => O-acetylcarnitine [cytosol]

77. carnithine-acetylcarnithine carrier (r_1171)
   (R)-carnitine [mitochondrion] + O-acetylcarnitine [cytosol] => (R)-carnitine [cytosol] + O-acetylcarnitine [mitochondrion]
   Genes: g207.t1

78. carnitine transport (r_1172)
   (R)-carnitine [cytosol] => (R)-carnitine [peroxisome]

79. carnitine-acetylcarnitine carrier (r_1173)
   (R)-carnitine [cytosol] + O-acetylcarnitine [peroxisome] => (R)-carnitine [peroxisome] + O-acetylcarnitine [cytosol]

80. O-acetylcarnintine transport into mitochondria (r_1432)
   O-acetylcarnitine [cytosol] => O-acetylcarnitine [mitochondrion]

81. L-carnitine transport (r_1357)
   (R)-carnitine [extracellular space] <=> (R)-carnitine [cytosol]
   Genes: g1729.t1

82. adenine transport (r_1143)
   adenine [extracellular space] + H+ [extracellular space] => adenine [cytosol] + H+ [cytosol]
   Genes: g1112.t1 or g1112.t1

83. adenine transport (r_1144)
   adenine [cytosol] <=> adenine [mitochondrion]

84. adenosine transport (r_1146)
   adenosine [extracellular space] + H+ [extracellular space] => adenosine [cytosol] + H+ [cytosol]
   Genes: g3375.t1

85. ADP transport (r_1147)
   ADP [cytosol] <=> ADP [nucleus]

86. ADP transport (r_1148)
   ADP [cytosol] <=> ADP [endoplasmic reticulum]

87. ADP/ATP transporter (r_1149)
   ADP [cytosol] + ATP [mitochondrion] + H+ [cytosol] => ADP [mitochondrion] + ATP [cytosol] + H+ [mitochondrion]
   Genes: g4662.t1 or g2678.t1

88. ADP/ATP transporter (r_1150)
   ADP [peroxisome] + ATP [cytosol] + H+ [peroxisome] => ADP [cytosol] + ATP [peroxisome] + H+ [cytosol]
   Genes: g1563.t1

89. ADPribose diffusion (r_1151)
   ADP-ribose [cytosol] <=> ADP-ribose [nucleus]

90. allantoate uniport (r_1153)
   allantoate [extracellular space] => allantoate [cytosol]
   Genes: g4471.t1 or g1093.t1 or g1898.t1 or g7395.t1 or g3915.t1

91. allantoin uniport (r_1154)
   allantoin [extracellular space] => allantoin [cytosol]
   Genes: g7474.t1

92. ammonia transport (r_1156)
   ammonium [cytosol] <=> ammonium [nucleus]

93. ammonia transport (r_1157)
   ammonium [extracellular space] <=> ammonium [cytosol]
   Genes: g1567.t1 or g1567.t1 or g5080.t1 or g2698.t1 or g1567.t1 or g1051.t1 or g1567.t1 or g1567.t1

94. AMP transport (r_1158)
   AMP [cytosol] <=> AMP [peroxisome]

95. AMP transport (r_1159)
   AMP [nucleus] <=> AMP [cytosol]

96. AMP/ATP transporter (r_1160)
   AMP [peroxisome] + ATP [cytosol] + H+ [peroxisome] => AMP [cytosol] + ATP [peroxisome] + H+ [cytosol]
   Genes: g1563.t1

97. ATP diffusion (r_1166)
   ATP [cytosol] <=> ATP [nucleus]

98. ATP transport (r_1167)
   ATP [cytosol] <=> ATP [endoplasmic reticulum]

99. ATP transport (r_1168)
   ATP [cytosol] <=> ATP [peroxisome]

100. bicarbonate transport (r_1169)
   bicarbonate [cytosol] <=> bicarbonate [nucleus]

101. biotin uptake (r_1170)
   biotin [extracellular space] + H+ [extracellular space] => biotin [cytosol] + H+ [cytosol]
   Genes: g2477.t1 or g2027.t1 or g6026.t1 or g2454.t1

102. CDP transport (r_1174)
   CDP [cytosol] <=> CDP [nucleus]

103. ceramide-2' (sphinganine:n-C24:0OH) transport (r_1175)
   ceramide-2' (C24) [endoplasmic reticulum] <=> ceramide-2' (C24) [Golgi] [Golgi apparatus]

104. ceramide-2' (sphinganine:n-C26:0OH) transport (r_1176)
   ceramide-2' (C26) [endoplasmic reticulum] <=> ceramide-2' (C26) [Golgi] [Golgi apparatus]

105. ceramide-3 (Phytosphingosine:n-C24:0OH) transport (r_1177)
   ceramide-3 (C24) [endoplasmic reticulum] <=> ceramide-3 (C24) [Golgi] [Golgi apparatus]

106. ceramide-3 (Phytosphingosine:n-C26:0OH) transport (r_1178)
   ceramide-3 (C26) [endoplasmic reticulum] <=> ceramide-3 (C26) [Golgi] [Golgi apparatus]

107. choline transport (r_1179)
   choline [ce] <=> choline [cytosol]

108. citrate transport (r_1181)
   citrate(3-) [extracellular space] + H+ [extracellular space] <=> citrate(3-) [cytosol] + H+ [cytosol]

109. citrate transport (r_1182)
   (S)-malate [mitochondrion] + citrate(3-) [cytosol] <=> (S)-malate [cytosol] + citrate(3-) [mitochondrion]
   Genes: g4668.t1

110. alpha-ketoglutarate/malate transporter (r_1155)
   (S)-malate [extracellular space] + 2-oxoglutarate [cytosol] <=> (S)-malate [cytosol] + 2-oxoglutarate [extracellular space]

111. citrate/malate antiport (r_1186)
   (S)-malate [cytosol] + citrate(3-) [peroxisome] <=> (S)-malate [peroxisome] + citrate(3-) [cytosol]

112. malate/oxaloacetate shuttle (r_1406)
   (S)-malate [peroxisome] + oxaloacetate(2-) [cytosol] <=> (S)-malate [cytosol] + oxaloacetate(2-) [peroxisome]

113. L-malate transport (r_1387)
   (S)-malate [extracellular space] + H+ [extracellular space] <=> (S)-malate [cytosol] + H+ [cytosol]

114. malate transport (r_1405)
   (S)-malate [cytosol] + phosphate [mitochondrion] <=> (S)-malate [mitochondrion] + phosphate [cytosol]
   Genes: g2323.t1

115. citrate transport (r_1183)
   citrate(3-) [cytosol] + phosphoenolpyruvate [mitochondrion] <=> citrate(3-) [mitochondrion] + phosphoenolpyruvate [cytosol]
   Genes: g4668.t1

116. citrate transport (r_1184)
   citrate(3-) [cytosol] + isocitrate(3-) [mitochondrion] <=> citrate(3-) [mitochondrion] + isocitrate(3-) [cytosol]
   Genes: g4668.t1

117. AKG transporter, mitochonrial (r_003_xxx)
   2-oxoglutarate [cytosol] + citrate(3-) [mitochondrion] <=> 2-oxoglutarate [mitochondrion] + citrate(3-) [cytosol]
   Genes: g4638.t1

118. 2-oxoadipate and 2-oxoglutarate transport (r_1104)
   2-oxoadipic acid [cytosol] + 2-oxoglutarate [mitochondrion] <=> 2-oxoadipic acid [mitochondrion] + 2-oxoglutarate [cytosol]
   Genes: g503.t1

119. 2-oxoadipate transport (r_1105)
   2-oxoadipic acid [mitochondrion] => 2-oxoadipic acid [cytosol]

120. 2-oxoglutarate transport (r_1107)
   2-oxoglutarate [cytosol] + H+ [cytosol] <=> 2-oxoglutarate [nucleus] + H+ [nucleus]

121. 2-oxoglutarate transport (r_1108)
   2-oxoglutarate [extracellular space] + H+ [extracellular space] <=> 2-oxoglutarate [cytosol] + H+ [cytosol]

122. AKG transporter, peroxisome (r_1152)
   2-oxoglutarate [cytosol] <=> 2-oxoglutarate [peroxisome]

123. citrate/isocitrate antiport (r_1185)
   citrate(3-) [cytosol] + isocitrate(3-) [peroxisome] <=> citrate(3-) [peroxisome] + isocitrate(3-) [cytosol]

124. CMP transport (r_1187)
   CMP [cytosol] <=> CMP [mitochondrion]
   Genes: g1067.t1

125. CO2 transport (r_1188)
   CO2 [cytosol] <=> CO2 [endoplasmic reticulum]

126. CO2 transport (r_1189)
   CO2 [cytosol] <=> carbon dioxide [Golgi] [Golgi apparatus]

127. CO2 transport (r_1190)
   CO2 [cytosol] <=> CO2 [vacuole]

128. CO2 transport (r_1191)
   CO2 [nucleus] <=> CO2 [cytosol]

129. CO2 transport (r_1192)
   CO2 [cytosol] <=> CO2 [peroxisome]

130. CO2 transport (r_1193)
   CO2 [cytosol] <=> CO2 [mitochondrion]

131. CO2 transport (r_1194)
   CO2 [extracellular space] <=> CO2 [cytosol]

132. coenzyme A transport (r_1196)
   CoA [cytosol] <=> CoA [endoplasmic reticulum]

133. coenzyme A transport (r_1197)
   CoA [cytosol] <=> CoA [nucleus]

134. CTP transport (r_1198)
   CTP [cytosol] <=> CTP [mitochondrion]
   Genes: g1067.t1

135. CTP/CMP antiport (r_1199)
   CMP [mitochondrion] + CTP [cytosol] + 2 H+ [cytosol] => CMP [cytosol] + CTP [mitochondrion] + 2 H+ [mitochondrion]
   Genes: g1067.t1

136. cytidine transport (r_1200)
   cytidine [extracellular space] + H+ [extracellular space] => cytidine [cytosol] + H+ [cytosol]
   Genes: g3375.t1

137. cytosine transport (r_1201)
   cytosine [extracellular space] + H+ [extracellular space] => cytosine [cytosol] + H+ [cytosol]
   Genes: g1112.t1 or g1112.t1

138. D-arabinose transport (r_1202)
   D-arabinose [extracellular space] <=> D-arabinose [cytosol]

139. D-erythrose 4-phosphate transport (r_1203)
   D-erythrose 4-phosphate(2-) [cytosol] <=> D-erythrose 4-phosphate(2-) [mitochondrion]

140. D-fructose transport (r_1204)
   D-fructose [extracellular space] + H+ [extracellular space] => D-fructose [cytosol] + H+ [cytosol]
   Genes: g5461.t1 or g7597.t1 or g5458.t1 or g4815.t1 or g6532.t1 or g1458.t1 or g7597.t1 or g5309.t1 or g988.t1 or g7597.t1 or g7597.t1 or g4815.t1 or g6446.t1 or g2067.t1 or g2489.t1 or g6532.t1 or g7597.t1 or g7597.t1 or g7498.t1 or g4009.t1 or g7523.t1 or g7597.t1 or g2489.t1

141. D-galactose transport (r_1205)
   D-galactose [extracellular space] + H+ [extracellular space] => D-galactose [cytosol] + H+ [cytosol]
   Genes: g5461.t1 or g7597.t1 or g5458.t1 or g4815.t1 or g6532.t1 or g1458.t1 or g7597.t1 or g5309.t1 or g988.t1 or g7597.t1 or g7597.t1 or g4815.t1 or g6446.t1 or g2067.t1 or g2489.t1 or g6532.t1 or g7597.t1 or g7597.t1 or g7498.t1 or g4009.t1 or g7523.t1 or g7597.t1 or g2489.t1

142. D-glucosamine 6-phosphate uniport (r_1206)
   alpha-D-glucosamine 6-phosphate [extracellular space] <=> alpha-D-glucosamine 6-phosphate [cytosol]

143. D-lactate transport (r_1207)
   (R)-lactate [extracellular space] + H+ [extracellular space] <=> (R)-lactate [cytosol] + H+ [cytosol]
   Genes: g7597.t1 or g1849.t1 or g1898.t1 or g7597.t1 or g7597.t1 or g4009.t1

144. D-lactate transport (r_1208)
   (R)-lactate [cytosol] + H+ [cytosol] <=> (R)-lactate [mitochondrion] + H+ [mitochondrion]

145. D-lactate/pyruvate antiport (r_1209)
   (R)-lactate [cytosol] + pyruvate [mitochondrion] <=> (R)-lactate [mitochondrion] + pyruvate [cytosol]

146. pyruvate transport (r_1482)
   pyruvate [cytosol] + H+ [cytosol] <=> pyruvate [mitochondrion] + H+ [mitochondrion]

147. pyruvate transport (r_1483)
   pyruvate [cytosol] + H+ [cytosol] <=> pyruvate [peroxisome] + H+ [peroxisome]

148. D-mannose transport (r_1210)
   D-mannose [extracellular space] + H+ [extracellular space] => D-mannose [cytosol] + H+ [cytosol]
   Genes: g5461.t1 or g7597.t1 or g5458.t1 or g4815.t1 or g6532.t1 or g1458.t1 or g7597.t1 or g5309.t1 or g988.t1 or g7597.t1 or g7597.t1 or g4815.t1 or g6446.t1 or g2067.t1 or g2489.t1 or g6532.t1 or g7597.t1 or g7597.t1 or g7498.t1 or g4009.t1 or g7523.t1 or g7597.t1 or g2489.t1

149. D-sorbitol transport (r_1211)
   D-glucitol [extracellular space] <=> D-glucitol [cytosol]

150. D-xylose transport (r_1212)
   D-xylose [extracellular space] <=> D-xylose [cytosol]

151. dADP transport (r_1213)
   dADP [cytosol] <=> dADP [nucleus]

152. dCDP transport (r_1214)
   dCDP [cytosol] <=> dCDP [nucleus]

153. deamino-NAD+ diffusion (r_1215)
   deamido-NAD(+) [cytosol] <=> deamido-NAD(+) [nucleus]

154. deoxyadenosine transport (r_1216)
   2'-deoxyadenosine [extracellular space] + H+ [extracellular space] => 2'-deoxyadenosine [cytosol] + H+ [cytosol]

155. deoxycytidine transport (r_1217)
   deoxycytidine [extracellular space] + H+ [extracellular space] => deoxycytidine [cytosol] + H+ [cytosol]

156. deoxyguanosine transport (r_1218)
   2'-deoxyguanosine [extracellular space] + H+ [extracellular space] => 2'-deoxyguanosine [cytosol] + H+ [cytosol]

157. deoxyinosine transport (r_1219)
   2'-deoxyinosine [extracellular space] + H+ [extracellular space] => 2'-deoxyinosine [cytosol] + H+ [cytosol]

158. deoxyuridine transport (r_1220)
   2'-deoxyuridine [extracellular space] + H+ [extracellular space] => 2'-deoxyuridine [cytosol] + H+ [cytosol]

159. dGDP transport (r_1221)
   dGDP [cytosol] <=> dGDP [nucleus]

160. dhnpt transport (r_1222)
   7,8-dihydroneopterin [cytosol] <=> 7,8-dihydroneopterin [mitochondrion]

161. diglyceride transport (r_1223)
   diglyceride [cytosol] <=> diglyceride [nucleus]

162. dihydrofolate transport (r_1224)
   dihydrofolic acid [cytosol] <=> dihydrofolic acid [mitochondrion]

163. dihydropteroate transport (r_1225)
   7,8-dihydropteroate [cytosol] <=> 7,8-dihydropteroate [mitochondrion]

164. dihydroxyacetone phosphate transport (r_1226)
   dihydroxyacetone phosphate [mitochondrion] => dihydroxyacetone phosphate [cytosol]

165. diphosphate transport (r_1227)
   pyrophosphate [cytosol] <=> pyrophosphate [peroxisome]

166. DNF1 flippase (r_1229)
   phosphatidyl-L-serine [cytosol] <=> phosphatidyl-L-serine [ce]
   Genes: g4280.t1

167. dolichol phosphate transport (r_1234)
   dolichyl phosphate [cytosol] + H+ [cytosol] <=> dolichyl phosphate [endoplasmic reticulum] + H+ [endoplasmic reticulum]

168. dTTP uniport (r_1235)
   dTTP [extracellular space] <=> dTTP [cytosol]

169. dUDP diffusion (r_1236)
   dUDP [cytosol] <=> dUDP [nucleus]

170. dUMP transport (r_1237)
   dUMP [cytosol] <=> dUMP [nucleus]

171. episterol transport (r_1238)
   episterol [extracellular space] <=> episterol [cytosol]
   Genes: g7452.t1 or g7452.t1 or g232.t1 or g7452.t1 or g7452.t1 or g7452.t1

172. ergosta-5,6,22,24,(28)-tetraen-3beta-ol transport (r_1239)
   ergosta-5,7,22,24(28)-tetraen-3beta-ol [cytosol] <=> ergosta-5,7,22,24(28)-tetraen-3beta-ol [endoplasmic reticulum]

173. ergosterol ester transport (r_1240)
   ergosterol ester [cytosol] <=> ergosterol ester [lysosome]

174. ergosterol ester transport (r_1241)
   ergosterol ester [cytosol] <=> ergosterol ester [ce]

175. steryl ester hydrolase (r_0998)
   ergosterol [ce] + fatty acid [ce] <=> ergosterol ester [ce] + H2O [cytosol]
   Genes: g689.t1

176. ergosterol transport (r_1242)
   ergosterol [endoplasmic reticulum] <=> ergosterol [cytosol]

177. ergosterol transport (r_1243)
   ergosterol [extracellular space] <=> ergosterol [cytosol]
   Genes: g7452.t1 or g7452.t1 or g232.t1 or g7452.t1 or g7452.t1 or g7452.t1

178. ergosterol transport (r_1244)
   ergosterol [ce] <=> ergosterol [cytosol]
   Genes: g7452.t1 or g7452.t1 or g232.t1 or g7452.t1 or g7452.t1 or g7452.t1

179. ergosterol transport (r_1245)
   ergosterol [cytosol] <=> ergosterol [lysosome]

180. ergosterol transport (r_1246)
   ergosterol [cytosol] <=> ergosterol [ce]

181. ethanol transport (r_1247)
   ethanol [cytosol] <=> ethanol [extracellular space]

182. ethanol transport (r_1248)
   ethanol [cytosol] <=> ethanol [mitochondrion]

183. fad/FMN antiport (r_1250)
   FAD [cytosol] + FMN [mitochondrion] => FAD [mitochondrion] + FMN [cytosol]
   Genes: g2384.t1

184. fadH2 transport (r_1251)
   FADH2 [cytosol] <=> FADH2 [mitochondrion]
   Genes: g2384.t1

185. farnesyl diphosphate transport (r_1252)
   2-trans,6-trans-farnesyl diphosphate [cytosol] <=> 2-trans,6-trans-farnesyl diphosphate [mitochondrion]

186. fatty acid transport (r_1253)
   hexacosanoyl-CoA [cytosol] <=> hexacosanoyl-CoA [peroxisome]

187. fatty acid transport (r_1254)
   tetracosanoyl-CoA [cytosol] <=> tetracosanoyl-CoA [peroxisome]

188. fatty acid transport (r_1255)
   decanoate [cytosol] => decanoate [peroxisome]

189. fatty acid transport (r_1256)
   laurate [cytosol] => laurate [peroxisome]

190. fatty acid transport (r_1258)
   myristoleate [cytosol] => myristoleate [peroxisome]

191. fatty acid transport (r_1263)
   octanoate [cytosol] => octanoate [peroxisome]

192. fatty acid transport (r_1264)
   myristate [extracellular space] <=> myristate [cytosol]

193. fatty acid transport (r_1257)
   myristate [cytosol] => myristate [peroxisome]

194. fatty acid transport via ABC system (r_1267)
   ATP [peroxisome] + myristoyl-CoA [cytosol] + H2O [peroxisome] => ADP [peroxisome] + myristoyl-CoA [peroxisome] + phosphate [peroxisome] + H+ [peroxisome]
   Genes: g359.t1 and g6619.t1

195. fatty acid transport via ABC system (r_1268)
   ATP [peroxisome] + tetradecenoyl-CoA [cytosol] + H2O [peroxisome] => ADP [peroxisome] + phosphate [peroxisome] + tetradecenoyl-CoA [peroxisome] + H+ [peroxisome]
   Genes: g359.t1 and g6619.t1

196. fatty acyl-CoA transport via ABC system (r_1269)
   ATP [peroxisome] + palmitoyl-CoA [cytosol] + H2O [peroxisome] => ADP [peroxisome] + palmitoyl-CoA [peroxisome] + phosphate [peroxisome] + H+ [peroxisome]
   Genes: g359.t1 and g6619.t1

197. fatty acyl-CoA transport via ABC system (r_1270)
   ATP [peroxisome] + hexadec-2-enoyl-CoA [cytosol] + H2O [peroxisome] => ADP [peroxisome] + hexadec-2-enoyl-CoA [peroxisome] + phosphate [peroxisome] + H+ [peroxisome]
   Genes: g359.t1 and g6619.t1

198. fatty acyl-CoA transport via ABC system (r_1271)
   ATP [peroxisome] + oleoyl-CoA [cytosol] + H2O [peroxisome] => ADP [peroxisome] + oleoyl-CoA [peroxisome] + phosphate [peroxisome] + H+ [peroxisome]
   Genes: g359.t1 and g6619.t1

199. fatty acyl-CoA transport via ABC system (r_1272)
   ATP [peroxisome] + octadec-9-ynoyl-CoA [cytosol] + H2O [peroxisome] => ADP [peroxisome] + octadec-9-ynoyl-CoA [peroxisome] + phosphate [peroxisome] + H+ [peroxisome]
   Genes: g359.t1 and g6619.t1

200. fatty acyl-CoA transport via ABC system (r_1273)
   ATP [peroxisome] + stearoyl-CoA [cytosol] + H2O [peroxisome] => ADP [peroxisome] + phosphate [peroxisome] + stearoyl-CoA [peroxisome] + H+ [peroxisome]
   Genes: g359.t1 and g6619.t1

201. fatty-acyl-ACP transport (r_1274)
   lauroyl-[acyl-carrier protein] [mitochondrion] => lauroyl-[acyl-carrier protein] [cytosol]

202. fatty-acyl-ACP transport (r_1275)
   myristoyl-[acyl-carrier protein] [mitochondrion] => myristoyl-[acyl-carrier protein] [cytosol]

203. fatty-acyl-ACP transport (r_1276)
   (Z)-tetradec-7-enoyl-[acyl-carrier protein] [mitochondrion] => (Z)-tetradec-7-enoyl-[acyl-carrier protein] [cytosol]

204. fatty-acyl-ACP transport (r_1277)
   palmitoyl-[acyl-carrier protein] [mitochondrion] => palmitoyl-[acyl-carrier protein] [cytosol]

205. fatty-acyl-ACP transport (r_1278)
   cis-palmitoleoyl-[acyl-carrier protein] [mitochondrion] => cis-palmitoleoyl-[acyl-carrier protein] [cytosol]

206. fatty-acyl-ACP transport (r_1279)
   stearoyl-[acyl-carrier protein] [mitochondrion] => stearoyl-[acyl-carrier protein] [cytosol]

207. fatty-acyl-ACP transport (r_1280)
   cis-vaccenoyl-[acyl-carrier protein] [mitochondrion] => cis-vaccenoyl-[acyl-carrier protein] [cytosol]

208. fatty-acyl-ACP transport (r_1281)
   octadec-9-ynoyl-[acyl-carrier protein] [mitochondrion] => octadec-9-ynoyl-[acyl-carrier protein] [cytosol]

209. fecosterol transport (r_1282)
   fecosterol [extracellular space] <=> fecosterol [cytosol]
   Genes: g7452.t1 or g7452.t1 or g232.t1 or g7452.t1 or g7452.t1 or g7452.t1

210. fecosterol transport (r_1283)
   fecosterol [ce] <=> fecosterol [cytosol]
   Genes: g7452.t1 or g7452.t1 or g232.t1 or g7452.t1 or g7452.t1 or g7452.t1

211. fecosterol transport (r_1284)
   fecosterol [cytosol] <=> fecosterol [endoplasmic reticulum]

212. formate transport (r_1285)
   formate [mitochondrion] => formate [cytosol]

213. formate  dehydrogenase, cytosolic/mitochondrial (r_0477)
   formate [cytosol] + ubiquinone-6 [mitochondrion] + H+ [cytosol] => CO2 [cytosol] + ubiquinol-6 [mitochondrion]

214. formate transport (r_1286)
   formate [extracellular space] <=> formate [cytosol]

215. formate transport (r_1287)
   fumarate [extracellular space] + H+ [extracellular space] <=> fumarate [cytosol] + H+ [cytosol]

216. GDP transport (r_1288)
   GDP [Golgi] [Golgi apparatus] + H+ [cytosol] <=> GDP [cytosol] + H+ [Golgi] [Golgi apparatus]

217. V-ATPase, Golgi (r_1_bb)
   ATP [Golgi] [Golgi apparatus] + 2 H+ [Golgi] [Golgi apparatus] + H2O [Golgi] [Golgi apparatus] => ADP [Golgi] [Golgi apparatus] + phosphate [Golgi] [Golgi apparatus] + 3 H+ [cytosol]
   Genes: g2686.t1 and g6544.t1 and g312.t1 and g663.t1 and g2582.t1 and g5226.t1 and g5665.t1 and g950.t1 and g4417.t1 and g7026.t1 and g7228.t1 and (g4193.t1 or g4193.t1) and g390.t1

218. GDP transport (r_1289)
   GDP [cytosol] <=> GDP [nucleus]

219. GDP-alpha-D-mannose transport (r_1290)
   GDP-alpha-D-mannose [cytosol] <=> GDP-alpha-D-mannose [Golgi] [Golgi apparatus]

220. GDP-mannose antiport (r_1291)
   GDP-alpha-D-mannose [cytosol] + GMP [Golgi] [Golgi apparatus] => GDP-alpha-D-mannose [Golgi] [Golgi apparatus] + GMP [cytosol]
   Genes: g563.t1

221. NAD transport (r_1417)
   GMP [cytosol] + NAD [cytosol] <=> GMP [mitochondrion] + NAD [mitochondrion]
   Genes: g7374.t1

222. glucose 6-phosphate transport (r_1292)
   D-glucose 6-phosphate [cytosol] <=> D-glucose 6-phosphate [endoplasmic reticulum]

223. glutathione transport (r_1295)
   glutathione [extracellular space] => glutathione [cytosol]
   Genes: g6670.t1

224. reduced glutathione via ABC system (r_0945)
   ATP [vacuole] + glutathione [cytosol] + H2O [vacuole] => ADP [vacuole] + glutathione [vacuole] + phosphate [vacuole] + H+ [vacuole]
   Genes: g1295.t1

225. glutathione transport (r_1296)
   glutathione [cytosol] <=> glutathione [vacuole]
   Genes: g6672.t1 or g1295.t1 or g3189.t1 or g4036.t1 or g7190.t1 or g1295.t1 or g679.t1 or g4036.t1 or g7190.t1 or g4432.t1

226. glycero-3-phospho-1-inositol transport (r_1297)
   1-(sn-glycero-3-phospho)-1D-myo-inositol [extracellular space] <=> 1-(sn-glycero-3-phospho)-1D-myo-inositol [cytosol]
   Genes: g7392.t1

227. glycero-3-phosphocholine transport (r_1298)
   sn-glycero-3-phosphocholine [extracellular space] <=> sn-glycero-3-phosphocholine [cytosol]
   Genes: g7392.t1

228. sn-glycero-3-phosphocholine transport (r_1495)
   sn-glycero-3-phosphocholine [cytosol] <=> sn-glycero-3-phosphocholine [mitochondrion]

229. glycerol-3-phosphate shuttle (r_1301)
   glycerol 3-phosphate [cytosol] => glycerol 3-phosphate [mitochondrion]

230. glycine transport (r_1303)
   L-glycine [extracellular space] + H+ [extracellular space] <=> L-glycine [cytosol] + H+ [cytosol]
   Genes: g290.t1 or g2169.t1 or g6463.t1 or g1729.t1 or g1729.t1 or g959.t1 or g3852.t1 or g1729.t1 or g6463.t1 or g7308.t1 or g2743.t1 or g1729.t1 or g6463.t1 or g1729.t1 or g6463.t1 or g5022.t1

231. glycine transport (r_1302)
   L-glycine [cytosol] + H+ [cytosol] <=> L-glycine [mitochondrion] + H+ [mitochondrion]

232. glycoaldehyde transport (r_1305)
   glycolaldehyde [extracellular space] <=> glycolaldehyde [cytosol]

233. glycoaldehyde transport (r_1304)
   glycolaldehyde [cytosol] <=> glycolaldehyde [mitochondrion]

234. glycogen vacuolar 'transport' via autophagy (r_1306)
   glycogen [cytosol] => glycogen [vacuole]

235. glyoxylate transport (r_1307)
   glyoxylate [cytosol] <=> glyoxylate [extracellular space]

236. glyoxylate transport (r_1308)
   glyoxylate [cytosol] <=> glyoxylate [peroxisome]

237. GTP/GDP translocase (r_1309)
   GDP [mitochondrion] + GTP [cytosol] + H+ [cytosol] => GDP [cytosol] + GTP [mitochondrion] + H+ [mitochondrion]
   Genes: g6630.t1

238. guanine transport (r_1311)
   guanine [extracellular space] + H+ [extracellular space] <=> guanine [cytosol] + H+ [cytosol]
   Genes: g1112.t1 or g1112.t1

239. guanine transport (r_1310)
   guanine [cytosol] <=> guanine [mitochondrion]

240. guanosine transport (r_1313)
   guanosine [extracellular space] + H+ [extracellular space] => guanosine [cytosol] + H+ [cytosol]

241. guanosine transport (r_1312)
   guanosine [cytosol] + H+ [cytosol] <=> guanosine [mitochondrion] + H+ [mitochondrion]

242. H2O transport (r_1314)
   H2O [cytosol] <=> H2O [endoplasmic reticulum]

243. H2O transport (r_1315)
   H2O [extracellular space] <=> H2O [cytosol]
   Genes: g1879.t1

244. H2O transport (r_1316)
   H2O [cytosol] <=> H2O [Golgi] [Golgi apparatus]

245. H2O transport (r_1317)
   H2O [cytosol] <=> H2O [mitochondrion]

246. H2O transport (r_1318)
   H2O [nucleus] <=> H2O [cytosol]

247. H2O transport (r_1319)
   H2O [cytosol] <=> H2O [peroxisome]

248. H2O transport (r_1320)
   H2O [cytosol] <=> H2O [vacuole]

249. H2O transport (r_1321)
   H2O [cytosol] <=> H2O [lysosome]

250. hexacosanoyl-CoA transport (r_1322)
   hexacosanoyl-CoA [cytosol] <=> hexacosanoyl-CoA [endoplasmic reticulum]

251. hexadecanoate (n-C16:0) transport (r_1323)
   palmitate [extracellular space] => palmitate [cytosol]

252. fatty acid transport (r_1259)
   palmitate [cytosol] => palmitate [peroxisome]

253. hexadecenoate (n-C16:1) transport (r_1324)
   palmitoleate [extracellular space] => palmitoleate [cytosol]

254. fatty acid transport (r_1260)
   palmitoleate [cytosol] => palmitoleate [peroxisome]

255. histidine transport (r_1325)
   L-histidine [mitochondrion] + H+ [mitochondrion] <=> L-histidine [cytosol] + H+ [cytosol]

256. L-histidine transport (r_1372)
   L-histidine [cytosol] + H+ [vacuole] => L-histidine [vacuole] + H+ [cytosol]
   Genes: g5832.t1 or g1898.t1 or g516.t1

257. L-histidine transport (r_018_xxx)
   L-histidine [extracellular space] + H+ [extracellular space] <=> L-histidine [cytosol] + H+ [cytosol]
   Genes: g6463.t1 or g290.t1 or g2169.t1 or g1729.t1 or g1729.t1 or g959.t1 or g3852.t1 or g1729.t1 or g6463.t1 or g7308.t1 or g2743.t1 or g1729.t1 or g6463.t1 or g1729.t1 or g6463.t1 or g5022.t1

258. hydrogen peroxide transport (r_1326)
   hydrogen peroxide [cytosol] <=> hydrogen peroxide [nucleus]

259. hydroxymethylglutaryl-CoA transport (r_1327)
   3-hydroxy-3-methylglutaryl-CoA [cytosol] <=> 3-hydroxy-3-methylglutaryl-CoA [mitochondrion]

260. hypoxanthine transport (r_1328)
   hypoxanthine [extracellular space] + H+ [extracellular space] <=> hypoxanthine [cytosol] + H+ [cytosol]